One subsystem of bg11-EX_photon_e:95.61-control_28Context_Model (extrevaro/e-merlin), a genome-scale metabolic model of an organism or community that the file does not name: 6 reactions and 6 genes.
The model file names no subsystems; reactions are grouped by the subsystem or pathway that their identifiers have in BiGG, VMH, KEGG or MetaCyc, so a group may be only a fragment of its pathway.

1. Carbamate kinase, EC 2.7.2.2
   ATP C10H12N5O13P3 + CO2 + Ammonium => ADP C10H12N5O10P2 + 2 H+ + Carbamoyl phosphate  (cytosol)
   Genes: SGL_RS18255

2. Glycine cleavage system, cytosol, EC 1.4.4.2, 1.8.1.4, 2.1.2.10
   NADH + CO2 + Ammonium + 5,10-Methylenetetrahydrofolate => NAD+ + 5,6,7,8-Tetrahydrofolate + Glycine  (cytosol)
   Genes: SGL_RS12745

3. L-glutamate ferredoxin oxidoreductase, EC 1.4.7.1
   2 H+ + 2-Oxoglutarate + 2 Reduced ferredoxin + L-Glutamine => 2 L-Glutamate + 2 Oxidized ferredoxin  (cytosol)
   Genes: SGL_RS17380

4. Ferredoxin-nitrate reductase, EC 1.7.7.2
   2 H+ + 2 Reduced ferredoxin + Nitrate => H2O + 2 Oxidized ferredoxin + Nitrite  (cytosol)
   Genes: SGL_RS06575

5. Ferredoxin-Nitrite Reductase, EC 1.7.7.1
   8 H+ + 6 Reduced ferredoxin + Nitrite => 2 H2O + Ammonium + 6 Oxidized ferredoxin  (cytosol)
   Genes: SGL_RS14775

6. Cyanate aminohydrolase, EC 4.2.1.104
   3 H+ + Bicarbonate + Cyanate => 2 CO2 + Ammonium  (cytosol)
   Genes: SGL_RS14780

Subsystem: Nitrogen metabolism